AGORA2 Pseudomonas putida BIRD 1: Alanine and aspartate metabolism
Organism: Pseudomonas putida BIRD 1
10 reactions and 28 genes.
Reactions are grouped by the subsystem they have in other AGORA2 strains.

1. Alanine Racemase, EC 5.1.1.1
   L-alanine ⇌ D-alanine  (cytoplasm)
   Genes: 931281.3.5115.peg
   Rhea 20252; KEGG R00401; MetaNetX MNXR95693

2. D-alanine--D-alanine ligase (EC 6.3.2.4)
   2 D-alanine + ATP → ADP + D-Alanyl-D-alanine + H+ + phosphate  (cytoplasm)
   MetaNetX MNXR614

3. D-Amino acid dehydrogenase, EC 1.4.99.1
   D-alanine + FAD + H2O → FADH2 + Ammonium + Pyruvate  (cytoplasm)
   Genes: PPUBIRD1_RS11160 or PPUBIRD1_RS25545 or PPUBIRD1_RS07775
   MetaNetX MNXR82105

4. ala-L[c]:3-oxopropanoate aminotransferase, EC 2.6.1.18
   2-methyl-3-oxopropanoate + L-alanine ⇌ (S)-3-aminoisobutyric acid + Pyruvate  (cytoplasm)
   Genes: PPUBIRD1_RS03250 or PPUBIRD1_RS17600 or PPUBIRD1_RS15660 or PPUBIRD1_RS25110
   MetaNetX MNXR6030

5. Argininosuccinate Lyase, EC 4.3.2.1
   N(omega)-(L-Arginino)succinate ⇌ L-arginine + Fumarate  (cytoplasm)
   Genes: 931281.3.1818_25.peg or 931281.3.217_26.peg or 931281.3.781_26.peg
   Rhea 24023; KEGG R01086; MetaNetX MNXR95948

6. Argininosuccinate Synthase, EC 6.3.4.5
   L-aspartate + ATP + L-citrulline → AMP + N(omega)-(L-Arginino)succinate + H+ + Diphosphate  (cytoplasm)
   Genes: 931281.3.1147_23.peg
   Rhea 10935; KEGG R01954; MetaNetX MNXR95949

7. Asparagine Synthase (Glutamine-Hydrolysing), EC 6.3.5.4
   L-aspartate + ATP + L-glutamine + H2O → AMP + L-asparagine + L-glutamate + H+ + Diphosphate  (cytoplasm)
   Genes: 931281.3.3899_11.peg
   Rhea 12231; KEGG R00578; MetaNetX MNXR96059

8. L-Asparagine Amidohydrolase / Cyanoamino Acid Metabolism / Nitrogen Metabolism Ec:3.5.1.1 Ec:3.5.1.38
   L-asparagine + H2O → L-aspartate + Ammonium  (cytoplasm)
   Genes: 931281.3.1214_15.peg or 931281.3.3252_15.peg or 931281.3.541_15.peg
   MetaNetX MNXR81754

9. L-aspartase, EC 4.3.1.1
   L-aspartate → Fumarate + Ammonium  (cytoplasm)
   Genes: PPUBIRD1_RS00035
   Rhea 16604; KEGG R00490; MetaNetX MNXR96099

10. Aspartate Transaminase, EC 2.6.1.1
   2-Oxoglutarate + L-aspartate ⇌ L-glutamate + Oxaloacetate  (cytoplasm)
   Genes: 931281.3.1167.peg or 931281.3.12.peg or 931281.3.1672.peg or 931281.3.2028.peg or 931281.3.2058.peg or 931281.3.2746.peg or 931281.3.3064.peg or 931281.3.3781.peg or 931281.3.5121.peg or 931281.3.530.peg or 931281.3.916.peg
   Rhea 21827; KEGG R00355; MetaNetX MNXR96079

Genes: 931281.3.5115.peg, 931281.3.1818_25.peg, 931281.3.217_26.peg, 931281.3.781_26.peg, 931281.3.1147_23.peg, 931281.3.3899_11.peg, PPUBIRD1_RS00035, 931281.3.1167.peg, 931281.3.12.peg, 931281.3.1672.peg, 931281.3.2028.peg, 931281.3.2058.peg, 931281.3.2746.peg, 931281.3.3064.peg, 931281.3.3781.peg, 931281.3.5121.peg, 931281.3.530.peg, 931281.3.916.peg, PPUBIRD1_RS11160, PPUBIRD1_RS25545, PPUBIRD1_RS07775, PPUBIRD1_RS03250, PPUBIRD1_RS17600, PPUBIRD1_RS15660, PPUBIRD1_RS25110, 931281.3.1214_15.peg, 931281.3.3252_15.peg, 931281.3.541_15.peg